Selenocompound metabolism in Corynebacterium striatum
Subsystem of 43770.575 (emmamglass/Bacterial_Pathogens_GENRE_Database), a genome-scale metabolic model of Corynebacterium striatum. It holds 10 reactions and 30 genes.
The model file names no subsystems; reactions are grouped by the subsystem or pathway that their identifiers have in BiGG, VMH, KEGG or MetaCyc, so a group may be only a fragment of its pathway.
The model names genes by KEGG entries, such as csp:WM42_1680. These are probably homologs, not this organism's own genes.

1. ATP:selenate adenylyltransferase, EC 2.7.7.4
   Selenate + ATP <-> Adenylylselenate + PPi  (cytosol)
   Genes: csp:WM42_1680 or aol:S58_11700 or bbt:BBta_6984 or pcay:FRD00_13355 or mgy:MGMSRv2__0471 or azz:DEW08_13305 or car:cauri_2333 or alus:STSP2_01044 or xau:Xaut_1400 or rpe:RPE_1761

2. Hydrogen selenide:NADP+ oxidoreductase, EC 1.8.1.-, 1.8.1.9
   Selenite + 3 NADPH + 4 H+ <-> Selenide + 3 H2O + 3 NADP  (cytosol)
   Genes: rop:ROP_71870 or tfa:BW733_11380 or cstr:CBE89_01175 or eol:Emtol_0224 or tpr:Tpau_2496 or alm:AO498_04735 or nad:NCTC11293_04798

3. Selenide,Water Dikinase, EC 2.7.9.3
   H2O + ATP + Selenide <-> Selenophosphate + Phosphate + AMP + H+  (cytosol)
   Genes: cstr:CBE89_08750

4. Selenocysteine synthase, EC 2.9.1.1
   Selenophosphate + L-Seryl-tRNA(Sec) <-> L-Selenocysteinyl-tRNA(Sec) + Phosphate + 2 H+  (cytosol)
   Genes: cstr:CBE89_08740

5. CHLREDRAFT_179884 aminotransferase-like protein [SP:A8JGE3_CHLRE], EC 4.4.1.16
   Selenocysteine + AH2 <-> L-Alanine + Selenide + A  (cytosol)
   Genes: rhj:HZY79_11435 or cuj:CUL131002_1183c or stax:MC45_00265 or cstr:CBE89_07415 or rvi:RVIR1_05940

6. methaneselenol:NADP+ oxidoreductase, EC 1.8.1.9
   Methylselenic acid + 2 NADPH + 3 H+ <-> Methaneselenol + 2 H2O + 2 NADP  (cytosol)
   Genes: rop:ROP_71870 or tfa:BW733_11380 or cstr:CBE89_01175 or eol:Emtol_0224 or tpr:Tpau_2496 or alm:AO498_04735 or nad:NCTC11293_04798

7. O-phosphorylhomoserine phosphate-lyase (adding selenocysteine), EC 2.5.1.48
   O-Phosphorylhomoserine + Selenocysteine <-> Phosphate + Selenocystathionine  (cytosol)
   Genes: car:cauri_2045

8. Selenocystathionine L-homocysteine-lyase (deaminating), EC 4.4.1.8
   Selenocystathionine + H2O <-> NH3 + Pyruvate + Selenohomocysteine  (cytosol)
   Genes: cstr:CBE89_04260

9. 5-methyltetrahydropteroyltri-L-glutamate:L-selenohomocysteine Se-methyltransferase, EC 2.1.1.13, 2.1.1.14
   Selenohomocysteine + 5-Methyltetrahydropteroyltri-L-glutamate <-> Selenomethionine + Tetrahydropteroyltri-L-glutamate  (cytosol)
   Genes: cstr:CBE89_05210 or gry:D7I44_01340 or cstr:CBE89_00990

10. Selenomethionine:tRNAMet ligase (AMP-forming), EC 6.1.1.10
   ATP + 2 H+ + Selenomethionine + tRNA(Met) <-> Selenomethionyl-tRNA(Met) + PPi + AMP  (cytosol)
   Genes: cstr:CBE89_09300

Genes: csp:WM42_1680, aol:S58_11700, bbt:BBta_6984, pcay:FRD00_13355, mgy:MGMSRv2__0471, azz:DEW08_13305, car:cauri_2333, alus:STSP2_01044, xau:Xaut_1400, rpe:RPE_1761, cstr:CBE89_05210, gry:D7I44_01340, cstr:CBE89_00990, rop:ROP_71870, tfa:BW733_11380, cstr:CBE89_01175, eol:Emtol_0224, tpr:Tpau_2496, alm:AO498_04735, nad:NCTC11293_04798, cstr:CBE89_08750, rhj:HZY79_11435, cuj:CUL131002_1183c, stax:MC45_00265, cstr:CBE89_07415, rvi:RVIR1_05940, cstr:CBE89_08740, cstr:CBE89_04260, car:cauri_2045, cstr:CBE89_09300